iCHO3K_cho_generic_unblocked (LewisLabUCSD/iCHO3K): Tyrosine metabolism
Organism: an organism or community that the file does not name
63 reactions and 44 genes.
The model file names no subsystems; reactions are grouped by the subsystem or pathway that their identifiers have in BiGG, VMH, KEGG or MetaCyc, so a group may be only a fragment of its pathway.

reaction | equation | compartment | EC | gene rule | PMID
GGTe_1: Gamma-Glutamyltransferase | 5-s-glutathionyl-l-dopa + h2o <=> 5-s-cysteinylglycine dopa + l-glutamate(1-) | extracellular space | - | 100764088 | -
H2O2syn: Hydrogen peroxide synthesis (NADPH dependent) | H+ + NADPH + o2 => hydrogen peroxide + NADP+ | cytosol | 1.6.3.1 | 100764526 or 100774391 | -
RE0918C: RE0918 | 3'-monoiodo-l-thyronine 4'-o-sulfate + h2o <=> 3'-monoiodo-l-thyronine + H+ + sulfate | cytosol | - | - | -
RE0908C: RE0908 | 3,3'-diiodo-l-thyronine 4'-o-sulfate + h2o <=> 3,3-diiodo-l-thyronine + H+ + sulfate | cytosol | - | - | -
RE0912C: RE0912 | 3,3-diiodo-l-thyronine + 3'-phosphoadenosine 5'-phosphosulfate; (2r,3s,4r,5r)-5-(6-amino-9h-purin-9-yl)-4-hydroxy-2-({[(sulfonatooxy)phosphinato]oxy}methyl)oxolan-3-yl phosphate => 3,3'-diiodo-l-thyronine 4'-o-sulfate + H+ + adenosine 3',5'-bismonophosphate | cytosol | - | 100773186 or 100753375 | -
RE0916C: Steryl-Sulfatase | 3,5-diiodo-l-thyronine 4-o-sulfate + h2o <=> 3,5-diiodo-l-thyronine + H+ + sulfate | cytosol | - | - | -
TYR3MO2: tyrosine 3-monooxygenase | o2 + tetrahydrobiopterin + l-tyrosine => 3,4-dihydroxy-l-phenylalanine; L-Dopa + tetrahydrobiopterin-4a-carbinolamine | cytosol | - | 100760127 | -
3HLYTCL: 3-Hydroxy-L-tyrosine carboxy-lyase | 3,4-dihydroxy-l-phenylalanine; L-Dopa + H+ => co2 + dopaminium(1+) | cytosol | 4.1.1.28 | 100761742 | -
42A12BOOX: 4-(2-Aminoethyl)-1,2-benzenediol:oxygen oxidoreductase(deaminating)(flavin-containing) | dopaminium(1+) + h2o + o2 => 3,4-dihydroxyphenylacetaldehyde + hydrogen peroxide + ammonium | cytosol | 1.4.3.21, 1.4.3.4, 1.4.9.2 | 100762926 or 100771382 or 100762635 or 100759648 or 100760815 | -
34DHPLACOX_NADP: 3,4-Dihydroxyphenylacetaldehyde:NADP+ oxidoreductase | 3,4-dihydroxyphenylacetaldehyde + h2o + NADP+ <=> 3-4-dihydroxyphenylacetate + 2 H+ + NADPH | cytosol | 1.2.1.5 | 100763332 or 100756470 or 100757371 or 100755596 | -
34DHPHAMT: 3,4-Dihydroxyphenylacetate:amet O-methyltransferase | 3-4-dihydroxyphenylacetate + s-adenosyl-l-methionine => s-adenosyl-l-homocysteine + H+ + homovanillate | cytosol | 2.1.1.6 | 100770626 | -
3M4HDXPAC: 3-Methoxy-4-hydroxyphenylacetaldehyde:NAD+ oxidoreductase | 3-methoxy-4-hydroxyphenylacetaldehyde + h2o + NAD+ <=> 2 H+ + homovanillate + NADH | cytosol | 1.2.1.5 | 100768227 or 100763332 or 100756470 or 100757371 or 100755596 | -
34DHPEAR: 3, 4-Dihydroxyphenylethanol:NADP+ Reductase | 3,4-dihydroxyphenylacetaldehyde + H+ + NADPH => 3,4-dihydroxyphenylethanol + NADP+ | cytosol | - | 100689106 | -
DOPABMO: dopamine beta-monooxygenase | l-ascorbate + dopaminium(1+) + o2 + H+ => dehydroascorbate + h2o + norepinephrine | cytosol | 1.14.17.1 | 100758693 or 100761411 | -
41R2A1H12BOOX: 4-[(1R)-2-Amino-1-hydroxyethyl]-1,2-benzenediol:oxygen oxidoreductase(deaminating)(flavin-containing) | h2o + norepinephrine + o2 => 3,4-dihydroxymandelaldehyde + hydrogen peroxide + ammonium | cytosol | 1.4.3.4 | 100760815 or 100759648 | -
34DHOXPEGOX: 3,4-Dihydroxyphenylethyleneglycol:NAD+ oxidoreductase | 3,4-dihydroxymandelaldehyde + H+ + NADH <=> 3,4-dihydroxyphenylethyleneglycol + NAD+ | cytosol | 1.1.1.1 | 100760081 or 100767633 or 100767929 or 100759594 or 100767061 or 100759210 | -
34DHXMANDACOX: 3,4-Dihydroxymandelaldehyde:NAD+ oxidoreductase | 3,4-dihydroxymandelaldehyde + h2o + NAD+ => 3,4-dihydroxymandelate + 2 H+ + NADH | cytosol | 1.2.1.5 | 100763332 or 100755596 or 100756470 or 100757371 or 100768227 | -
34DHXMANDACOX_NADP: 3,4-Dihydroxymandelaldehyde:NADP+ oxidoreductase | 3,4-dihydroxymandelaldehyde + h2o + NADP+ <=> 3,4-dihydroxymandelate + 2 H+ + NADPH | cytosol | 1.2.1.5 | 100763332 or 100755596 or 100756470 or 100757371 | -
NORANMT: noradrenaline N-methyltransferase | s-adenosyl-l-methionine + norepinephrine => adrenaline + s-adenosyl-l-homocysteine + H+ | cytosol | 2.1.1.28 | 100768410 | -
41R1H2MAE12BOOX: 4-[(1R)-1-Hydroxy-2-(methylamino)ethyl]-1,2-benzenediol:oxygen oxidoreductase(deaminating)(flavin-containing) | adrenaline + h2o + o2 => 3,4-dihydroxymandelaldehyde + hydrogen peroxide + methylamine | cytosol | 1.4.3.4 | 100760815 or 100759648 | -
MAOX: Methylamine oxidase | h2o + methylamine + o2 => formaldehyde + hydrogen peroxide + ammonium | cytosol | 1.4.3.21, 1.4.3.6 | 100762926 or 100763954 or 100762635 or 100771382 | -
FALDH: formaldehyde dehydrogenase | formaldehyde + reduced glutathione + NAD+ <=> s-formylglutathione + H+ + NADH | cytosol | 1.1.1.284, 1.2.1.1 | 100767929 | -
SFGTH: S-Formylglutathione hydralase | s-formylglutathione + h2o => formate + reduced glutathione + H+ | cytosol | - | 100774799 | -
RE1916C: RE1916 | l-dopaquinone + reduced glutathione <=> 5-s-glutathionyl-l-dopa | cytosol | - | 100750644 | -
RE2296C: RE2296 | dopamine o-quinone + reduced glutathione <=> 5-s-glutathionyl-dopamine | cytosol | - | 100750644 | -
SALMCOM2: S-Adenosyl-L-methionine:catechol O-methyltransferase | adrenaline + s-adenosyl-l-methionine => s-adenosyl-l-homocysteine + H+ + metanephrine | cytosol | 2.1.1.6 | 100762102 | -
NRPPHRSULT: Norepinephrine Sulfotransferase | norepinephrine + 3'-phosphoadenosine 5'-phosphosulfate; (2r,3s,4r,5r)-5-(6-amino-9h-purin-9-yl)-4-hydroxy-2-({[(sulfonatooxy)phosphinato]oxy}methyl)oxolan-3-yl phosphate => H+ + sulfate derivative of norepinephrine + adenosine 3',5'-bismonophosphate | cytosol | - | 100769643 or 100764411 or 100773186 or 100753375 | -
SALMCOM: S-Adenosyl-L-methionine:catechol O-methyltransferase | s-adenosyl-l-methionine + norepinephrine => s-adenosyl-l-homocysteine + H+ + l-normetanephrine | cytosol | 2.1.1.6 | 100770626 or 100762102 | -
MAOLNOR: monoamine oxidase (L-Normetanephrine) | h2o + l-normetanephrine + o2 => 3-methoxy-4-hydroxyphenylglycolaldehyde + hydrogen peroxide + ammonium | cytosol | 1.4.3.4 | 100760815 or 100759648 | -
3MOX4HOXPGALDOX: 3-Methoxy-4-hydroxyphenylglycolaldehyde:NAD+ oxidoreductase | 3-methoxy-4-hydroxyphenylglycolaldehyde + h2o + NAD+ => 3-methoxy-4-hydroxymandelate + 2 H+ + NADH | cytosol | 1.2.1.5 | 100768227 or 100763332 or 100756470 or 100757371 or 100755596 | -
3MOX4HOXPGALDOX_NADP: 3-Methoxy-4-hydroxyphenylglycolaldehyde:NADP+ oxidoreductase | 3-methoxy-4-hydroxyphenylglycolaldehyde + h2o + NADP+ <=> 3-methoxy-4-hydroxymandelate + 2 H+ + NADPH | cytosol | 1.2.1.5 | 100763332 or 100755596 or 100756470 or 100757371 | -
DOPAMT: Dopamine:amet O-methyltransferase | s-adenosyl-l-methionine + dopaminium(1+) => 3-methoxytyramine + s-adenosyl-l-homocysteine + H+ | cytosol | 2.1.1.6 | 100770626 | -
3MOXTYROX: 3-Methoxytyramine:oxygen oxidoreductase (deaminating) | 3-methoxytyramine + h2o + o2 => 3-methoxy-4-hydroxyphenylacetaldehyde + hydrogen peroxide + ammonium | cytosol | 1.4.3.4 | 100760815 or 100759648 | -
RE1925C: RE1925 | 3-methoxytyramine + acetaldehyde <=> n-methylsalsolinol + h2o | cytosol | - | - | -
DOPASULT: Dopamine Sulfotransferase | dopaminium(1+) + 3'-phosphoadenosine 5'-phosphosulfate; (2r,3s,4r,5r)-5-(6-amino-9h-purin-9-yl)-4-hydroxy-2-({[(sulfonatooxy)phosphinato]oxy}methyl)oxolan-3-yl phosphate => dopamine 3-o-sulfate + H+ + adenosine 3',5'-bismonophosphate | cytosol | 2.8.2.1 | 100769643 or 100753375 | -
DOPASULT4: Dopamine 4-O-Sulfotransferase | dopaminium(1+) + 3'-phosphoadenosine 5'-phosphosulfate; (2r,3s,4r,5r)-5-(6-amino-9h-purin-9-yl)-4-hydroxy-2-({[(sulfonatooxy)phosphinato]oxy}methyl)oxolan-3-yl phosphate => dopamine 4-o-sulphate + H+ + adenosine 3',5'-bismonophosphate | cytosol | - | 100764411 | -
RE1918C: RE1918 | acetaldehyde + dopaminium(1+) <=> (-)-salsolinol + h2o | cytosol | - | - | -
RE1923C: RE1923 | (-)-salsolinol + s-adenosyl-l-methionine => n-methylsalsolinol + s-adenosyl-l-homocysteine + H+ | cytosol | - | - | -
TYRDOPOX: Tyrosinase: Dopamine Oxidation | 2 dopaminium(1+) + o2 => 2 dopamine o-quinone + 2 h2o | cytosol | - | 100752294 | -
UDPG4DOPA: Dopamine 4-O-Glucuronidation | dopaminium(1+) + udp-d-glucuronate => dopamine-4-o-glucuronide + H+ + udp c9h11n2o12p2 | cytosol | - | (100765856 and 100770803) or 100767985 or 100770830 or 100754969 | -
UDPG3DOPA: Dopamine 3-O-Glucuronidation | dopaminium(1+) + udp-d-glucuronate => dopamine-3-o-glucuronide + H+ + udp c9h11n2o12p2 | cytosol | - | (100770803 and 100765856) or (100767985 and 100765856) or 100754969 or 100770830 | -
TYRDOPO3: Tyrosine:dopa oxidase (dopaquinone producing 2) | 2 3,4-dihydroxy-l-phenylalanine; L-Dopa + o2 => 2 l-dopaquinone + 2 h2o | cytosol | 1.14.18.1 | 100752294 | -
DOPAQNISO1: Dopaquinone isomerase 1 | l-dopaquinone <=> leucodopachrome + H+ | cytosol | - | - | -
DOPACHRMISO: L-dopachrome isomerase 1 | 2 leucodopachrome + o2 => 2 l-dopachrome + 2 h2o | cytosol | - | 100752294 | -
DCT: Dopachrome tautomerase | l-dopachrome <=> 5,6-dihydroxyindole-2-carboxylate | cytosol | 5.3.3.12 | 100764118 | -
RE3201C: RE3201 | 5,6-dihydroxyindole-2-carboxylate + o2 => 5,6-indolequinone-2-carboxylate + hydrogen peroxide | cytosol | - | - | -
TYRASE: Tyrosinase | 5,6-dihydroxyindole-2-carboxylate => Melanin c | cytosol | - | 100774614 | -
TYRASE2: Tyrosinase 2 | 2 5,6-dihydroxyindole-2-carboxylate + o2 => 2 5,6-indolequinone-2-carboxylic acid + 2 h2o | cytosol | - | 100774614 | -
RE3198C: RE3198 | l-dopachrome + H+ + NADH <=> leucodopachrome + NAD+ | cytosol | - | - | -
DOPAOQCYS: Dopamine-O-Quinone Cysteine Addition | l-cysteine + l-dopaquinone => 5-s-cysteinyldopamine | cytosol | - | - | -
TYRCBOX: L-Tyrosine carboxy-lyase | H+ + l-tyrosine => co2 + tyramine | cytosol | 4.1.1.25, 4.1.1.28 | 100761742 | -
TYMSULT: Tyramine Sulfotransferase | 3'-phosphoadenosine 5'-phosphosulfate; (2r,3s,4r,5r)-5-(6-amino-9h-purin-9-yl)-4-hydroxy-2-({[(sulfonatooxy)phosphinato]oxy}methyl)oxolan-3-yl phosphate + tyramine => H+ + adenosine 3',5'-bismonophosphate + tyramine o-sulfate | cytosol | - | 100769643 or 100753375 | -
TYROXDAc: Tyramine:oxygen oxidoreductase(deaminating)(flavin-containing) (cytosol) | h2o + o2 + tyramine => 4-hydroxyphenylacetaldehyde + hydrogen peroxide + ammonium | cytosol | 1.4.3.21, 1.4.3.22, 1.4.3.4 | 100760815 or 100759648 | -
4HOXPACDOX_NADP: 4-Hydroxyphenylacetaldehyde:NADP+ oxidoreductase | 4-hydroxyphenylacetaldehyde + h2o + NADP+ <=> 4-hydroxyphenylacetate + 2 H+ + NADPH | cytosol | 1.2.1.5 | 100768227 or 100763332 or 100756470 or 100757371 or 100755596 | -
TYRDHINDOX: 5, 6-Dihydroxyindole:Oxygen Oxidoreductase | 2 5,6-Dihydroxyindole + o2 => 2 indole-5,6-quinone + 2 h2o | cytosol | - | 100752294 | -
TYRDOPO: Tyrosine:dopa oxidase | o2 + 2 l-tyrosine => 2 3,4-dihydroxy-l-phenylalanine; L-Dopa | cytosol | 1.14.18.1 | 100752294 | -
TYROX: L-Tyrosine:Oxygen Oxidoreductase (Deaminating) | h2o + o2 + l-tyrosine => 3-(4-hydroxyphenyl)pyruvate + hydrogen peroxide + ammonium | cytosol | 1.4.3.2 | 100773063 | -
IDHPOXOX2b: Iodide:hydrogen-peroxide oxidoreductase 2 | 3-iodo-l-tyrosine + iodine c => 3,5-diiodo-l-tyrosine + H+ + iodide | cytosol | 1.11.1.8 | 100774668 | -
IDHPOXOX3: Iodide:hydrogen-peroxide oxidoreductase 3 | 3,5-diiodo-l-tyrosine + 3-iodo-l-tyrosine + hydrogen peroxide => 2-aminoacrylate + 2 h2o + triiodothyronine | cytosol | 1.11.1.8 | 100774668 | -
TRIODTHYSULT: Triiodothyronine Sulfotransferase | 3'-phosphoadenosine 5'-phosphosulfate; (2r,3s,4r,5r)-5-(6-amino-9h-purin-9-yl)-4-hydroxy-2-({[(sulfonatooxy)phosphinato]oxy}methyl)oxolan-3-yl phosphate + triiodothyronine => H+ + adenosine 3',5'-bismonophosphate + triiodothyronine sulfate | cytosol | 2.8.2.1 | 100769643 or 100764411 or 100753375 | -
IDHPOXOX4: Iodide:hydrogen-peroxide oxidoreductase 4 | 2 3,5-diiodo-l-tyrosine + hydrogen peroxide => 2-aminoacrylate + 2 h2o + l-thyroxine | cytosol | 1.11.1.8 | 100774668 | -
THYPX: thyroid peroxidase | hydrogen peroxide + 2 H+ + 2 iodide => 2 h2o + iodine c | cytosol | 1.11.1.8 | 100774668 | -
IDHPOXOXb: Iodide:hydrogen-peroxide oxidoreductase | iodine c + l-tyrosine => 3-iodo-l-tyrosine + H+ + iodide | cytosol | 1.11.1.8 | 100774668 | -